Selenocompound metabolism - Campylobacter concisus ATCC 33237
KEGG pathway ccoc00450
Organism: Campylobacter concisus ATCC 33237 (Prokaryotes > Bacteria > Campylobacterota > Campylobacter)
Derived from the reference map by orthology, which does not show that the pathway is active here.
Class: Metabolism > Metabolism of other amino acids

## Reactions
* Hydrogen selenide => Selenophosphoric acid. ATP + Hydrogen selenide + H2O <=> AMP + Selenophosphoric acid + Orthophosphate (R03595, EC 2.7.9.3). Catalysed by selenide, water dikinase: selD (CCON33237_0330).
* L-Seryl-tRNA(Sec) + Selenophosphoric acid => L-Selenocysteinyl-tRNA(Sec). L-Seryl-tRNA(Sec) + Selenophosphoric acid <=> L-Selenocysteinyl-tRNA(Sec) + Orthophosphate (R08219, EC 2.9.1.1). Catalysed by L-seryl-tRNA(Ser) seleniumtransferase: selA (CCON33237_0351).
* Selenate => Adenylyl selenate. ATP + Selenate <=> Diphosphate + Adenylyl selenate (R04929, EC 2.7.7.4). Catalysed by sulfate adenylyltransferase: sat (CCON33237_1233).
* L-Selenocystathionine => Selenohomocysteine. L-Selenocystathionine + H2O <=> Selenohomocysteine + Ammonia + Pyruvate (R04941, EC 4.4.1.13). Catalysed by cysteine-S-conjugate beta-lyase: metC (CCON33237_1762); cysteine-S-conjugate beta-lyase: CCON33237_1764.
* Selenohomocysteine => L-Selenomethionine. Selenohomocysteine + 5-Methyltetrahydropteroyltri-L-glutamate <=> L-Selenomethionine + Tetrahydropteroyltri-L-glutamate (R09365, EC 2.1.1.14). Catalysed by 5-methyltetrahydropteroyltriglutamate--homocysteine methyltransferase: metE (CCON33237_0114).
* L-Selenomethionine => Selenomethionyl-tRNA(Met). ATP + L-Selenomethionine + tRNA(Met) <=> AMP + Diphosphate + Selenomethionyl-tRNA(Met) (R04773, EC 6.1.1.10). Catalysed by methionyl-tRNA synthetase: metS (CCON33237_0572).
* Selenite => Hydrogen selenide. Hydrogen selenide + 3 NADP+ + 3 H2O <=> Selenite + 3 NADPH + 5 H+ (R03596, EC 1.8.1.9). Catalysed by thioredoxin reductase (NADPH): trxB (CCON33237_0264), CCON33237_1025.
* Methylselenic acid => Methaneselenol. 2 NADPH + 2 H+ + Methylselenic acid <=> 2 NADP+ + 2 H2O + Methaneselenol (R09372, EC 1.8.1.9). Catalysed by thioredoxin reductase (NADPH): trxB, CCON33237_1025.
